Glycerophospholipid metabolism in Bacillus subtilis subsp spizizenii TU B 10 (part 1 of 2)
Subsystem of AGORA2 Bacillus subtilis subsp spizizenii TU B 10, a genome-scale metabolic model of Bacillus subtilis subsp spizizenii TU B 10, version 2.01. It holds 180 reactions and 25 genes.

reaction | equation | compartment | EC | gene rule | PMID
AIHPDCOATA: 14-methyl-hexa-decanoyl-ACP[acyl-carrier-protein] transferase | 14-methyl-hexa-decanoyl-ACP + CoA <=> acyl carrier protein + fa12coa,Anteiso-C17:0 CoA Anteisoheptadecanoyl-CoA | cytosol | 2.3.1.180 | fabD or fabD or GYO_RS31515 or fabD or fabD | -
2MBCOATA: 2-methylbutanoyl-CoA[acyl-carrier-protein] transferase | 2-methylbutanoyl-CoA(4-) + acyl carrier protein <=> 2-methylbutanoyl-ACP,2-methylbutyryl-ACP + CoA | cytosol | 2.3.1.180 | fabD or GYO_RS31515 or fabD or fabD or fabD | -
AIPDCOATA: 12-methyl-tetra-decanoyl-ACP[acyl-carrier-protein] transferase | 12-methyl-tetra-decanoyl-ACP + CoA <=> acyl carrier protein + fa4coa,Anteiso-C15:0 CoA Anteisopentadecanoyl-CoA | cytosol | 2.3.1.180 | fabD or GYO_RS31515 or fabD or fabD or fabD | -
IBCOATA: 2-methylpropionyl-CoA[acyl-carrier-protein] transferase | acyl carrier protein + isobutyryl-CoA(4-) <=> 2-methylpropionyl-ACP,isobutyryl-ACP + CoA | cytosol | 2.3.1.180 | fabD or fabD or GYO_RS31515 or fabD or fabD | -
IHDCOATA: 14-methyl-pentadecanoyl-ACP[acyl-carrier-protein] transferase | 14-methyl-pentadecanoyl-ACP + CoA <=> acyl carrier protein + fa6coa,Iso-C16:0 CoA Isohexadecanoyl-CoA | cytosol | 2.3.1.180 | fabD or fabD or fabD or fabD or GYO_RS31515 | -
IHPDCOATA: 15-methyl-hexa-decanoyl-ACP[acyl-carrier-protein] transferase | 15-methyl-hexa-decanoyl-ACP + CoA <=> acyl carrier protein + fa11coa, Iso-C17:0 CoA Isoheptadecanoyl-CoA | cytosol | 2.3.1.180 | GYO_RS31515 or fabD or fabD or fabD or fabD | -
IPDCOATA: 13-methyl-tetra-decanoyl-ACP[acyl-carrier-protein] transferase | 13-methyl-tetra-decanoyl-ACP + CoA <=> acyl carrier protein + fa3coa,Iso-C15:0 CoA Isopentadecanoyl-CoA | cytosol | 2.3.1.180 | fabD or fabD or fabD or GYO_RS31515 or fabD | -
ITDCOATA: 12-methyl-tridecanoyl-ACP[acyl-carrier-protein] transferase | 12-methyl-tridecanoyl-ACP + CoA <=> acyl carrier protein + fa1coa,Iso-C14:0 CoA Isotetradecanoyl-CoA | cytosol | 2.3.1.180 | fabD or fabD or GYO_RS31515 or fabD or fabD | -
IVCOATA: 3-methylbutanoyl-CoA[acyl-carrier-protein] transferase | acyl carrier protein + Isovaleryl-CoA <=> 3-methylbutanoyl-ACP,isovaleryl-ACP + CoA | cytosol | 2.3.1.180 | fabD or fabD or fabD or GYO_RS31515 or fabD | -
PMTCOATA: hexadecanoyl-ACP[acyl-carrier-protein] transferase | CoA + Palmitoyl-ACP (n-C16:0ACP) <=> acyl carrier protein + Palmitoyl-CoA (n-C16:0CoA) | cytosol | 2.3.1.180 | fabD or fabD or fabD or GYO_RS31515 or fabD | -
STCOATA: stearyl-ACP[acyl-carrier-protein] transferase | CoA + Octadecanoyl-ACP (n-C18:0ACP) <=> acyl carrier protein + Stearoyl-CoA (n-C18:0CoA) | cytosol | 2.3.1.180 | fabD or fabD or GYO_RS31515 or fabD or fabD | -
TDCOATA: tetradecanoyl-ACP[acyl-carrier-protein] transferase | CoA + Myristoyl-ACP (n-C14:0ACP) <=> acyl carrier protein + Tetradecanoyl-CoA (n-C14:0CoA) | cytosol | 2.3.1.180 | fabD or GYO_RS31515 or fabD or fabD or fabD | -
ACOAAGPAT140: myristoyl-1-acylglycerol-3-phosphate O-acyltransferase | 1-tetradecanoyl-sn-glycerol 3-phosphate + Tetradecanoyl-CoA (n-C14:0CoA) => CoA + 1,2-ditetradecanoyl-sn-glycerol 3-phosphate | cytosol | 2.3.1.51 | GYO_RS27600 | -
DASYN140: CDP-diacylglycerol synthetase (n-C14:0) | CTP + H+ + 1,2-ditetradecanoyl-sn-glycerol 3-phosphate => CDP-1,2-ditetradecanoylglycerol + Diphosphate | cytosol | 2.7.7.41 | cdsA | -
PGSA140: Phosphatidylglycerol synthase (n-C14:0) | CDP-1,2-ditetradecanoylglycerol + Glycerol 3-phosphate => CMP + H+ + Phosphatidylglycerophosphate (ditetradecanoyl, n-C14:0) | cytosol | 2.7.8.5 | pgsA | -
PSSA140: Phosphatidylserine syntase (n-C14:0) | CDP-1,2-ditetradecanoylglycerol + L-serine => CMP + H+ + phosphatidylserine (ditetradecanoyl, n-C14:0) | cytosol | 2.7.8.8 | pssA | -
PSD140: Phosphatidylserine decarboxylase (n-C14:0) | H+ + phosphatidylserine (ditetradecanoyl, n-C14:0) => CO2 + phosphatidylethanolamine (ditetradecanoyl, n-C14:0) | cytosol | 4.1.1.65 | GYO_RS23690 | -
ACOAAGPAT180: stearoyl-1-acylglycerol-3-phosphate O-acyltransferase | 1-octadecanoyl-sn-glycerol 3-phosphate + Stearoyl-CoA (n-C18:0CoA) => CoA + 1,2-dioctadecanoyl-sn-glycerol 3-phosphate | cytosol | 2.3.1.51 | GYO_RS27600 | -
DASYN180: CDP-diacylglycerol synthetase (n-C18:0) | CTP + H+ + 1,2-dioctadecanoyl-sn-glycerol 3-phosphate => CDP-1,2-dioctadecanoylglycerol + Diphosphate | cytosol | 2.7.7.41 | cdsA | -
PGSA180: Phosphatidylglycerol synthase (n-C18:0) | CDP-1,2-dioctadecanoylglycerol + Glycerol 3-phosphate => CMP + H+ + Phosphatidylglycerophosphate (dioctadecanoyl, n-C18:0) | cytosol | 2.7.8.5 | pgsA | -
PGPP180: phosphatidylglycerol phosphate phosphatase (n-C18:0) | H2O + Phosphatidylglycerophosphate (dioctadecanoyl, n-C18:0) => Phosphatidylglycerol (dioctadecanoyl, n-C18:0) + phosphate | cytosol | 3.1.3.27 | - | -
CLPNS180: stearoyl-cardiolipin synthase | 2 Phosphatidylglycerol (dioctadecanoyl, n-C18:0) <=> cardiolipin (tetraoctadecanoyl, n-C18:0) + Glycerol | cytosol | 2.7.8.- | cls or cls or cls | -
CLPNS140: myristoyl-cardiolipin synthase | 2 Phosphatidylglycerol (ditetradecanoyl, n-C14:0) <=> cardiolipin (tetratetradecanoyl, n-C14:0) + Glycerol | cytosol | 2.7.8.- | cls or cls or cls | -
CLPNS160: palmitoyl-cardiolipin synthase | 2 Phosphatidylglycerol (dihexadecanoyl, n-C16:0) <=> cardiolipin (tetrahexadecanoyl, n-C16:0) + Glycerol | cytosol | 2.7.8.- | cls or cls or cls | -
CLPNSAI15: anteisopentadecanoyl-cardiolipin synthase | 2 Phosphatidylglycerol (12-methyl-tetradecanoyl, anteiso-C15) <=> cardiolipin (12-methyl-tetradecanoyl, anteiso-C15) + Glycerol | cytosol | 2.7.8.- | cls or cls or cls | -
CLPNSAI17: anteisoheptadecanoyl-cardiolipin synthase | 2 Phosphatidylglycerol (14-methyl-hexadecanoyl, anteiso-C17) <=> cardiolipin (14-methyl-hexadecanoyl, anteiso-C17) + Glycerol | cytosol | 2.7.8.- | cls or cls or cls | -
CLPNSI14: isotetradecanoyl-cardiolipin synthase | 2 Phosphatidylglycerol (12-methyltridecanoyl, iso-C14) <=> cardiolipin (12-methyl-tridecanoyl, iso-C14) + Glycerol | cytosol | 2.7.8.- | cls or cls or cls | -
CLPNSI15: isopentadecanoyl-cardiolipin synthase | 2 Phosphatidylglycerol (13-methyltetradecanoyl, iso-C15) <=> cardiolipin (13-methyl-tetradecanoyl, iso-C15) + Glycerol | cytosol | 2.7.8.- | cls or cls or cls | -
CLPNSI16: isohexadecanoyl-cardiolipin synthase | 2 Phosphatidylglycerol (14-methylpentadecanoyl, iso-C16) <=> cardiolipin (14-methyl-pentadecanoyl, iso-C16) + Glycerol | cytosol | 2.7.8.- | cls or cls or cls | -
CLPNSI17: isoheptadecanoyl-cardiolipin synthase | 2 Phosphatidylglycerol (15-methyl-hexadecanoyl, iso-C17) <=> cardiolipin (15-methyl-hexadecanoyl, iso-C17) + Glycerol | cytosol | 2.7.8.- | cls or cls or cls | -
GLYK: Glycerol Kinase | ATP + Glycerol => ADP + Glycerol 3-phosphate + H+ | cytosol | 2.7.1.30 | glpK | -
G3PAT120: glycerol-3-phosphate acyltransferase (C12:0) | Dodecanoyl-ACP (n-C12:0ACP) + Glycerol 3-phosphate => 1-acyl-sn-glycerol 3-phosphate(2-) + acyl carrier protein | cytosol | 2.3.1.15 | plsX and plsY | -
AGPAT120: 1-tetradecanoyl-sn-glycerol 3-phosphate O-acyltransferase (n-C12:0) | 1-acyl-sn-glycerol 3-phosphate(2-) + Dodecanoyl-ACP (n-C12:0ACP) => acyl carrier protein + 1,2-didodecanoyl-sn-glycerol 3-phosphate | cytosol | 2.3.1.51 | GYO_RS27600 | -
DASYN120: CDP-diacylglycerol synthetase (n-C12:0) | CTP + H+ + 1,2-didodecanoyl-sn-glycerol 3-phosphate => CDP-1,2-didodecanoylglycerol + Diphosphate | cytosol | 2.7.7.41 | cdsA | -
PGSA120: Phosphatidylglycerol synthase (n-C12:0) | CDP-1,2-didodecanoylglycerol + Glycerol 3-phosphate => CMP + H+ + Phosphatidylglycerophosphate (didodecanoyl, n-C12:0) | cytosol | 2.7.8.5 | pgsA | -
PSSA120: Phosphatidylserine syntase (n-C12:0) | CDP-1,2-didodecanoylglycerol + L-serine => CMP + H+ + phosphatidylserine (didodecanoyl, n-C12:0) | cytosol | 2.7.8.8 | pssA | -
PSD120: Phosphatidylserine decarboxylase (n-C12:0) | H+ + phosphatidylserine (didodecanoyl, n-C12:0) => CO2 + phosphatidylethanolamine (didodecanoyl, n-C12:0) | cytosol | 4.1.1.65 | GYO_RS23690 | -
LPLIPAL1A120: Lysophospholipase L1 (2-acylglycerophosphotidate, n-C12:0) | 1-acyl-sn-glycerol 3-phosphate(2-) + H2O => laurate + Glycerol 3-phosphate + H+ | cytosol | 3.1.1.5 | ytpA | -
G3PAT140: glycerol-3-phosphate acyltransferase (C14:0) | Glycerol 3-phosphate + Myristoyl-ACP (n-C14:0ACP) => 1-tetradecanoyl-sn-glycerol 3-phosphate + acyl carrier protein | cytosol | 2.3.1.15 | plsX and plsY | -
AGPAT140: 1-tetradecanoyl-sn-glycerol 3-phosphate O-acyltransferase (n-C14:0) | 1-tetradecanoyl-sn-glycerol 3-phosphate + Myristoyl-ACP (n-C14:0ACP) => acyl carrier protein + 1,2-ditetradecanoyl-sn-glycerol 3-phosphate | cytosol | 2.3.1.51 | GYO_RS27600 | -
LPLIPAL1A140: Lysophospholipase L1 (2-acylglycerophosphotidate, n-C14:0) | 1-tetradecanoyl-sn-glycerol 3-phosphate + H2O => Glycerol 3-phosphate + H+ + tetradecanoate (n-C14:0) | cytosol | 3.1.1.5 | ytpA | -
G3PAT141: glycerol-3-phosphate acyltransferase (C14:1) | Glycerol 3-phosphate + cis-tetradec-7-enoyl-[acyl-carrier protein] (n-C14:1) => 1-tetradec-7-enoyl-sn-glycerol 3-phosphate + acyl carrier protein | cytosol | 2.3.1.15 | plsY and plsX | -
AGPAT141: 1-tetradec-7-enoyl-sn-glycerol 3-phosphate O-acyltransferase (n-C14:1) | 1-tetradec-7-enoyl-sn-glycerol 3-phosphate + cis-tetradec-7-enoyl-[acyl-carrier protein] (n-C14:1) => acyl carrier protein + 1,2-ditetradec-7-enoyl-sn-glycerol 3-phosphate | cytosol | 2.3.1.51 | GYO_RS27600 | -
DASYN141: CDP-diacylglycerol synthetase (n-C14:1) | CTP + H+ + 1,2-ditetradec-7-enoyl-sn-glycerol 3-phosphate => CDP-1,2-ditetradec-7-enoylglycerol + Diphosphate | cytosol | 2.7.7.41 | cdsA | -
PGSA141: Phosphatidylglycerol synthase (n-C14:1) | CDP-1,2-ditetradec-7-enoylglycerol + Glycerol 3-phosphate => CMP + H+ + Phosphatidylglycerophosphate (ditetradec-7-enoyl, n-C14:1) | cytosol | 2.7.8.5 | pgsA | -
PSSA141: Phosphatidylserine syntase (n-C14:1) | CDP-1,2-ditetradec-7-enoylglycerol + L-serine => CMP + H+ + phosphatidylserine (ditetradec-7-enoyl, n-C14:1) | cytosol | 2.7.8.8 | pssA | -
PSD141: Phosphatidylserine decarboxylase (n-C14:1) | H+ + phosphatidylserine (ditetradec-7-enoyl, n-C14:1) => CO2 + phosphatidylethanolamine (ditetradec-7-enoyl, n-C14:1) | cytosol | 4.1.1.65 | GYO_RS23690 | -
LPLIPAL1A141: Lysophospholipase L1 (2-acylglycerophosphotidate, n-C14:1) | 1-tetradec-7-enoyl-sn-glycerol 3-phosphate + H2O => Glycerol 3-phosphate + H+ + tetradecenoate (n-C14:1) | cytosol | 3.1.1.5 | ytpA | -
G3PAT160: glycerol-3-phosphate acyltransferase (C16:0) | Glycerol 3-phosphate + Palmitoyl-ACP (n-C16:0ACP) => 1-hexadecanoyl-sn-glycerol 3-phosphate + acyl carrier protein | cytosol | 2.3.1.15 | plsX and plsY | -
ACOAAGPAT160: palmitoyl-1-acylglycerol-3-phosphate O-acyltransferase | 1-hexadecanoyl-sn-glycerol 3-phosphate + Palmitoyl-CoA (n-C16:0CoA) => CoA + 1,2-dihexadecanoyl-sn-glycerol 3-phosphate | cytosol | 2.3.1.51 | GYO_RS27600 | -
DASYN160: CDP-diacylglycerol synthetase (n-C16:0) | CTP + H+ + 1,2-dihexadecanoyl-sn-glycerol 3-phosphate => CDP-1,2-dihexadecanoylglycerol + Diphosphate | cytosol | 2.7.7.41 | cdsA | -
PGSA160: Phosphatidylglycerol synthase (n-C16:0) | CDP-1,2-dihexadecanoylglycerol + Glycerol 3-phosphate => CMP + H+ + Phosphatidylglycerophosphate (dihexadecanoyl, n-C16:0) | cytosol | 2.7.8.5 | pgsA | -
PSSA160: Phosphatidylserine syntase (n-C16:0) | CDP-1,2-dihexadecanoylglycerol + L-serine => CMP + H+ + phosphatidylserine (dihexadecanoyl, n-C16:0) | cytosol | 2.7.8.8 | pssA | -
PSD160: Phosphatidylserine decarboxylase (n-C16:0) | H+ + phosphatidylserine (dihexadecanoyl, n-C16:0) => CO2 + phosphatidylethanolamine (dihexadecanoyl, n-C16:0) | cytosol | 4.1.1.65 | GYO_RS23690 | -
AGPAT160: 1-hexadecanoyl-sn-glycerol 3-phosphate O-acyltransferase (n-C16:0) | 1-hexadecanoyl-sn-glycerol 3-phosphate + Palmitoyl-ACP (n-C16:0ACP) => acyl carrier protein + 1,2-dihexadecanoyl-sn-glycerol 3-phosphate | cytosol | 2.3.1.51 | GYO_RS27600 | -
LPLIPAL1A160: Lysophospholipase L1 (2-acylglycerophosphotidate, n-C16:0) | 1-hexadecanoyl-sn-glycerol 3-phosphate + H2O => Glycerol 3-phosphate + H+ + Hexadecanoate (n-C16:0) | cytosol | 3.1.1.5 | ytpA | -
G3PAT161: glycerol-3-phosphate acyltransferase (C16:1) | Glycerol 3-phosphate + cis-hexadec-9-enoyl-[acyl-carrier protein] (n-C16:1) => 1-hexadec-9-enoyl-sn-glycerol 3-phosphate + acyl carrier protein | cytosol | 2.3.1.15 | plsX and plsY | -
AGPAT161: 1-hexadec-7-enoyl-sn-glycerol 3-phosphate O-acyltransferase (n-C16:1) | 1-hexadec-9-enoyl-sn-glycerol 3-phosphate + cis-hexadec-9-enoyl-[acyl-carrier protein] (n-C16:1) => acyl carrier protein + 1,2-dihexadec-9-enoyl-sn-glycerol 3-phosphate | cytosol | 2.3.1.51 | GYO_RS27600 | -
DASYN161: CDP-diacylglycerol synthetase (n-C16:1) | CTP + H+ + 1,2-dihexadec-9-enoyl-sn-glycerol 3-phosphate => CDP-1,2-dihexadec-9-enoylglycerol + Diphosphate | cytosol | 2.7.7.41 | cdsA | -
PGSA161: Phosphatidylglycerol synthase (n-C16:1) | CDP-1,2-dihexadec-9-enoylglycerol + Glycerol 3-phosphate => CMP + H+ + Phosphatidylglycerophosphate (dihexadec-9-enoyl, n-C16:1) | cytosol | 2.7.8.5 | pgsA | -
PSSA161: Phosphatidylserine syntase (n-C16:1) | CDP-1,2-dihexadec-9-enoylglycerol + L-serine => CMP + H+ + phosphatidylserine (dihexadec-9-enoyl, n-C16:1) | cytosol | 2.7.8.8 | pssA | -
PSD161: Phosphatidylserine decarboxylase (n-C16:1) | H+ + phosphatidylserine (dihexadec-9-enoyl, n-C16:1) => CO2 + phosphatidylethanolamine (dihexadec-9enoyl, n-C16:1) | cytosol | 4.1.1.65 | GYO_RS23690 | -
LPLIPAL1A161: Lysophospholipase L1 (2-acylglycerophosphotidate, n-C16:1) | 1-hexadec-9-enoyl-sn-glycerol 3-phosphate + H2O => Glycerol 3-phosphate + H+ + Hexadecenoate (n-C16:1) | cytosol | 3.1.1.5 | ytpA | -
G3PAT180: glycerol-3-phosphate acyltransferase (C18:0) | Glycerol 3-phosphate + Octadecanoyl-ACP (n-C18:0ACP) => 1-octadecanoyl-sn-glycerol 3-phosphate + acyl carrier protein | cytosol | 2.3.1.15 | plsY and plsX | -
AGPAT180: 1-octadecanoyl-sn-glycerol 3-phosphate O-acyltransferase (n-C18:0) | 1-octadecanoyl-sn-glycerol 3-phosphate + Octadecanoyl-ACP (n-C18:0ACP) => acyl carrier protein + 1,2-dioctadecanoyl-sn-glycerol 3-phosphate | cytosol | 2.3.1.51 | GYO_RS27600 | -
LPLIPAL1A180: Lysophospholipase L1 (2-acylglycerophosphotidate, n-C18:0) | 1-octadecanoyl-sn-glycerol 3-phosphate + H2O => Glycerol 3-phosphate + H+ + octadecanoate (n-C18:0) | cytosol | 3.1.1.5 | ytpA | -
G3PAT181: glycerol-3-phosphate acyltransferase (C18:1) | Glycerol 3-phosphate + cis-octadec-11-enoyl-[acyl-carrier protein] (n-C18:1) => 1-octadec-11-enoyl-sn-glycerol 3-phosphate + acyl carrier protein | cytosol | 2.3.1.15 | plsX and plsY | -
AGPAT181: 1-octadec-7-enoyl-sn-glycerol 3-phosphate O-acyltransferase (n-C18:1) | 1-octadec-11-enoyl-sn-glycerol 3-phosphate + cis-octadec-11-enoyl-[acyl-carrier protein] (n-C18:1) => acyl carrier protein + 1,2-dioctadec-11-enoyl-sn-glycerol 3-phosphate | cytosol | 2.3.1.51 | GYO_RS27600 | -
DASYN181: CDP-diacylglycerol synthetase (n-C18:1) | CTP + H+ + 1,2-dioctadec-11-enoyl-sn-glycerol 3-phosphate => CDP-1,2-dioctadec-11-enoylglycerol + Diphosphate | cytosol | 2.7.7.41 | cdsA | -
PGSA181: Phosphatidylglycerol synthase (n-C18:1) | CDP-1,2-dioctadec-11-enoylglycerol + Glycerol 3-phosphate => CMP + H+ + Phosphatidylglycerophosphate (dioctadec-11-enoyl, n-C18:1) | cytosol | 2.7.8.5 | pgsA | -
PSSA181: Phosphatidylserine syntase (n-C18:1) | CDP-1,2-dioctadec-11-enoylglycerol + L-serine => CMP + H+ + phosphatidylserine (dioctadec-11-enoyl, n-C18:1) | cytosol | 2.7.8.8 | pssA | -
PSD181: Phosphatidylserine decarboxylase (n-C18:1) | H+ + phosphatidylserine (dioctadec-11-enoyl, n-C18:1) => CO2 + phosphatidylethanolamine (dioctadec-11-enoyl, n-C18:1) | cytosol | 4.1.1.65 | GYO_RS23690 | -
LPLIPAL1A181: Lysophospholipase L1 (2-acylglycerophosphotidate, n-C18:1) | 1-octadec-11-enoyl-sn-glycerol 3-phosphate + H2O => Glycerol 3-phosphate + H+ + octadecenoate (n-C18:1) | cytosol | 3.1.1.5 | ytpA | -
G3PATAI15: anteisopentadecanoyl-glycerol-3-phosphate O-acyltransferase | fa4coa,Anteiso-C15:0 CoA Anteisopentadecanoyl-CoA + Glycerol 3-phosphate + H+ => 1-anteisopentadecanoyl-sn-glycerol 3-phosphate (12-methyl-tetradecanoyl, anteiso-C15) + CoA | cytosol | 2.3.1.15 | plsX and plsY | -
ACOAAGPATAI15: anteisopentadecanoyl-1-acylglycerol-3-phosphate O-acyltransferase | 1-anteisopentadecanoyl-sn-glycerol 3-phosphate (12-methyl-tetradecanoyl, anteiso-C15) + fa4coa,Anteiso-C15:0 CoA Anteisopentadecanoyl-CoA => CoA + H+ + 1,2-dianteisopentadecanoyl-sn-glycerol 3-phosphate (12-methyl-tetradecanoyl, anteiso-C15) | cytosol | 2.3.1.51 | GYO_RS27600 | -
DASYNAI15: anteisopentadecanoyl-phosphatidate cytidylyltransferase | CTP + H+ + 1,2-dianteisopentadecanoyl-sn-glycerol 3-phosphate (12-methyl-tetradecanoyl, anteiso-C15) => CDP-1,2-dianteisopentadecanoylglycerol (12-methyl-tetradecanoyl, anteiso-C15) + Diphosphate | cytosol | 2.7.7.41 | cdsA | -
PGSAAI15: anteisopentadecanoyl-CDPdiacylglycerolsn-glycerol-3-phosphate 3-phosphatidyltransferase | CDP-1,2-dianteisopentadecanoylglycerol (12-methyl-tetradecanoyl, anteiso-C15) + Glycerol 3-phosphate => CMP + H+ + Phosphatidylglycerophosphate (12-methyl-tetradecanoyl, anteiso-C15) | cytosol | 2.7.8.5 | pgsA | -
PSSAAI15: anteisopentadecanoyl-CDPdiacylglycerol-serine O-phosphatidyltransferase | CDP-1,2-dianteisopentadecanoylglycerol (12-methyl-tetradecanoyl, anteiso-C15) + L-serine => CMP + H+ + Phosphatidylserine (12-methyl-tetradecanoyl, anteiso-C15) | cytosol | 2.7.8.8 | pssA | -
PSDAI15: anteisopentadecanoyl-phosphatidylserine decarboxylase | H+ + Phosphatidylserine (12-methyl-tetradecanoyl, anteiso-C15) => CO2 + Phosphatidylethanolamine (12-methyl-tetradecanoyl, anteiso-C15) | cytosol | 4.1.1.65 | GYO_RS23690 | -
G3PATAI17: anteisoheptadecanoyl-glycerol-3-phosphate O-acyltransferase | fa12coa,Anteiso-C17:0 CoA Anteisoheptadecanoyl-CoA + Glycerol 3-phosphate => 1-anteisoheptadecanoyl-sn-glycerol 3-phosphate (14-methyl-hexadecanoyl, anteiso-C17) + CoA | cytosol | 2.3.1.15 | plsX and plsY | -
ACOAAGPATAI17: anteisoheptadecanoyl-1-acylglycerol-3-phosphate O-acyltransferase | 1-anteisoheptadecanoyl-sn-glycerol 3-phosphate (14-methyl-hexadecanoyl, anteiso-C17) + fa12coa,Anteiso-C17:0 CoA Anteisoheptadecanoyl-CoA => CoA + 1,2-dianteisoheptadecanoyl-sn-glycerol 3-phosphate (14-methyl-hexadecanoyl, anteiso-C17) | cytosol | 2.3.1.51 | GYO_RS27600 | -
DASYNAI17: anteisoheptadecanoyl-phosphatidate cytidylyltransferase | CTP + H+ + 1,2-dianteisoheptadecanoyl-sn-glycerol 3-phosphate (14-methyl-hexadecanoyl, anteiso-C17) => CDP-1,2-dianteisoheptadecanoylglycerol (14-methyl-hexadecanoyl, anteiso-C17) + Diphosphate | cytosol | 2.7.7.41 | cdsA | -
PGSAAI17: anteisoheptadecanoyl-CDPdiacylglycerolsn-glycerol-3-phosphate 3-phosphatidyltransferase | CDP-1,2-dianteisoheptadecanoylglycerol (14-methyl-hexadecanoyl, anteiso-C17) + Glycerol 3-phosphate => CMP + H+ + Phosphatidylglycerophosphate (14-methyl-hexadecanoyl, anteiso-C17) | cytosol | 2.7.8.5 | pgsA | -
PGPPAI17: anteisoheptadecanoyl-Phosphatidylglycerophosphate phosphohydrolase | H2O + Phosphatidylglycerophosphate (14-methyl-hexadecanoyl, anteiso-C17) => Phosphatidylglycerol (14-methyl-hexadecanoyl, anteiso-C17) + phosphate | cytosol | 3.1.3.27 | - | -
PSSAAI17: anteisoheptadecanoyl-CDPdiacylglycerol-serine O-phosphatidyltransferase | CDP-1,2-dianteisoheptadecanoylglycerol (14-methyl-hexadecanoyl, anteiso-C17) + L-serine => CMP + H+ + Phosphatidylserine (14-methyl-hexadecanoyl, anteiso-C17) | cytosol | 2.7.8.8 | pssA | -
PSDAI17: anteisoheptadecanoyl-phosphatidylserine decarboxylase | H+ + Phosphatidylserine (14-methyl-hexadecanoyl, anteiso-C17) => CO2 + Phosphatidylethanolamine (14-methyl-hexadecanoyl, anteiso-C17) | cytosol | 4.1.1.65 | GYO_RS23690 | -
PAAI17P: anteisoheptadecanoyl-phosphatidic acid phosphatase | H2O + 1,2-dianteisoheptadecanoyl-sn-glycerol 3-phosphate (14-methyl-hexadecanoyl, anteiso-C17) => 1,2-Dianteisoheptadecanoyl-sn-glycerol + phosphate | cytosol | 3.1.3.4 | - | -
AIHDUDPMG: anteisoheptadecanoyl-UDP-glucosyltransferase (monoglucosyl) | 1,2-Dianteisoheptadecanoyl-sn-glycerol + UDPglucose <=> H+ + Monoglucosyl-1,2 dianteisoheptadecanoylglycerol + UDP | cytosol | - | GYO_RS33105 or GYO_RS29575 | -
AIHDUPDG: anteisoheptadecanoyl-UDP-glucosyltransferase (diglucosyl) | Monoglucosyl-1,2 dianteisoheptadecanoylglycerol + UDPglucose <=> Diglucosyl-1,2 dianteisoheptadecanoylglycerol + H+ + UDP | cytosol | - | GYO_RS29575 or GYO_RS33105 | -
IAHDGK: anteisoheptadecanoyl-Diacylglycerol kinase | 1,2-Dianteisoheptadecanoyl-sn-glycerol + ATP => ADP + H+ + 1,2-dianteisoheptadecanoyl-sn-glycerol 3-phosphate (14-methyl-hexadecanoyl, anteiso-C17) | cytosol | 2.7.1.107 | GYO_RS34920 | -